# Thiamine metabolism - Chlamydia trachomatis D/SotonD6
KEGG pathway ctrt00730
Organism: Chlamydia trachomatis D/SotonD6 (Prokaryotes > Bacteria > Chlamydiota > Chlamydia)
Derived from the reference map by orthology, which does not show that the pathway is active here.
Class: Metabolism > Metabolism of cofactors and vitamins

Reactions
Thiamin diphosphate => Thiamin triphosphate. Thiamin diphosphate + ADP <=> Thiamin triphosphate + AMP (R11319, EC 2.7.4.3). Catalysed by adenylate kinase: SOTOND6_00130.
D-Glyceraldehyde 3-phosphate + Pyruvate => 1-Deoxy-D-xylulose 5-phosphate. Pyruvate + D-Glyceraldehyde 3-phosphate <=> 1-Deoxy-D-xylulose 5-phosphate + CO2 (R05636, EC 2.2.1.7). Catalysed by 1-deoxy-D-xylulose-5-phosphate synthase: SOTOND6_00346.
[Enzyme]-cysteine + L-Cysteine => [Enzyme]-S-sulfanylcysteine. [Enzyme]-cysteine + L-Cysteine <=> [Enzyme]-S-sulfanylcysteine + L-Alanine (R07460, EC 2.8.1.7). Catalysed by cysteine desulfurase: SOTOND6_00267, SOTOND6_00766.
